Lactobacillus rhamnosus LOCK908 (Tjmoutinho/Lactobacillus): genome-scale metabolic model of Lacticaseibacillus rhamnosus
File 1318634.3.xml in the GitHub repository Tjmoutinho/Lactobacillus.

The model has 1118 reactions, 1166 metabolites and 605 genes. Metabolites by compartment: cytosol 1061, extracellular 105.
The model file names no subsystems; reactions are grouped by the subsystem or pathway that their identifiers have in BiGG, VMH, KEGG or MetaCyc, so a group may be only a fragment of its pathway.

Subsystems (reactions, genes):
- Reactions with no subsystem: 296, 216
- Transport: 112, 108
- Exchange and demand reactions: 106, 0
- Purine metabolism: 52, 39
- Pyrimidine metabolism: 45, 38
- Glycolysis / Gluconeogenesis: 23, 33
- Glycine, serine and threonine metabolism: 20, 22
- Pentose phosphate pathway: 18, 25
- Pentose and glucuronate interconversions: 17, 16
- Galactose metabolism: 15, 24
- Histidine metabolism: 15, 15
- Amino sugar and nucleotide sugar metabolism: 15, 17
- Porphyrin and chlorophyll metabolism: 14, 3
- Starch and sucrose metabolism: 12, 18
- Arginine and proline metabolism: 12, 8
- Alanine, aspartate and glutamate metabolism: 12, 13
- Fatty acid biosynthesis: 12, 5
- One carbon pool by folate: 11, 7
- Pantothenate and CoA biosynthesis: 10, 6
- Glycerophospholipid metabolism: 10, 9
- Pyruvate metabolism: 10, 18
- Nicotinate and nicotinamide metabolism: 10, 9
- Terpenoid backbone biosynthesis: 9, 10
- Cysteine and methionine metabolism: 9, 12
- Fructose and mannose metabolism: 9, 17
- Streptomycin biosynthesis: 8, 9
- Lysine biosynthesis: 8, 6
- Propanoate metabolism: 8, 11
- Glyoxylate and dicarboxylate metabolism: 8, 10
- Peptidoglycan biosynthesis: 7, 5
- Thiamine metabolism: 7, 8
- Naphthalene degradation: 7, 3
- Ubiquinone and other terpenoid-quinone biosynthesis: 7, 6
- Primary bile acid biosynthesis: 6, 2
- Vitamin B6 metabolism: 6, 4
- Phenylalanine, tyrosine and tryptophan biosynthesis: 6, 7
- Fatty acid elongation: 6, 1
- Inositol phosphate metabolism: 6, 6
- Anthocyanin biosynthesis: 6, 1
- Glutathione metabolism: 5, 6
- Sphingolipid metabolism: 4, 3
- Atrazine degradation: 4, 2
- Retinol metabolism: 4, 3
- Valine, leucine and isoleucine degradation: 4, 2
- Folate biosynthesis: 4, 2
- Tryptophan metabolism: 4, 3
- Methane metabolism: 3, 8
- Phenylalanine metabolism: 3, 6
- Citrate cycle (TCA cycle): 3, 2
- Glycerolipid metabolism: 3, 5
- Ascorbate and aldarate metabolism: 3, 4
- Taurine and hypotaurine metabolism: 3, 4
- Geraniol degradation: 3, 1
- Riboflavin metabolism: 3, 2
- Carbon fixation in photosynthetic organisms: 3, 6
- Chloroalkane and chloroalkene degradation: 3, 3
- Drug metabolism - cytochrome P450: 3, 2
- Butanoate metabolism: 3, 3
- D-Glutamine and D-glutamate metabolism: 3, 3
- Limonene and pinene degradation: 2, 1
- glycerol-3-phosphate to cytochrome bo oxidase electron transfer: 2, 1
- beta-Alanine metabolism: 2, 3
- Fatty Acid Degradation: 2, 3
- Steroid biosynthesis: 2, 1
- Arachidonic acid metabolism: 2, 1
- Ether lipid metabolism: 2, 1
- Polycyclic aromatic hydrocarbon degradation: 2, 1
- Lysine degradation: 2, 1
- D-Alanine metabolism: 2, 2
- Carotenoid biosynthesis: 2, 2
- Glycosphingolipid biosynthesis - ganglio series: 2, 2
- Benzoate degradation: 2, 2
- long-chain fatty acid activation: 2, 1
- Drug metabolism - other enzymes: 2, 2
- Tyrosine metabolism: 2, 4
- superpathway of chorismate metabolism: 2, 0
- glycine betaine biosynthesis IV (from glycine): 2, 0
- S-adenosyl-L-methionine cycle I: 1, 1
- superpathway of purines degradation in plants: 1, 1
- superpathway of (Kdo)2-lipid A biosynthesis: 1, 1
- (aminomethyl)phosphonate degradation: 1, 1
- Phosphonate and phosphinate metabolism: 1, 1
- 2-deoxy-D-glucose 6-phosphate degradation: 1, 1
- pyruvate fermentation to opines: 1, 1
- fructan biosynthesis: 1, 2
- glycerol degradation I: 1, 2
- citrate lyase activation: 1, 1
- Clavulanic acid biosynthesis: 1, 1
- Aminobenzoate degradation: 1, 1
- Synthesis and degradation of ketone bodies: 1, 1
- Lipoic acid metabolism: 1, 1
- succinoglycan biosynthesis: 1, 2
- Selenocompound metabolism: 1, 2
- Flavone and flavonol biosynthesis: 1, 1
- rubber biosynthesis: 1, 1
- Nitrogen metabolism: 1, 1
- sophoraflavanone G biosynthesis: 1, 1
- glycerol degradation V: 1, 3
- heterolactic fermentation: 1, 2
- ATP biosynthesis: 1, 5
- Lipopolysaccharide biosynthesis: 1, 1
- superpathway of methylglyoxal degradation: 1, 2
- aerobic respiration I (cytochrome c): 1, 1
- dibenzothiophene desulfurization: 1, 3
- lactose degradation II: 1, 1
- Cyanoamino acid metabolism: 1, 1
- ophiobolin F biosynthesis: 1, 3
- Metabolism of xenobiotics by cytochrome P450: 1, 2
- vicianin bioactivation: 1, 3
- L-lysine biosynthesis V: 1, 1
- superpathway of cytosolic glycolysis (plants), pyruvate dehydrogenase and TCA cycle: 1, 1
- Styrene degradation: 1, 1
- C5-Branched dibasic acid metabolism: 1, 1
- sedoheptulose bisphosphate bypass: 1, 2
- pentose phosphate pathway (oxidative branch) I: 1, 1
- 2'-deoxymugineic acid phytosiderophore biosynthesis: 1, 1
- superpathway of pentose and pentitol degradation: 1, 1
- poly(ribitol phosphate) wall teichoic acid biosynthesis I (B. subtilis): 1, 0
- enterobacterial common antigen biosynthesis: 1, 0
- L-isoleucine degradation I: 1, 0
- L-leucine degradation I: 1, 0

Biomass reaction GramPositiveBiomass auto biomass: 41.2914 ATP + 0.00793966 NAD + 0.00793966 NADP + 0.00793966 CoA + 0.00793966 FAD + 0.00793966 Pyridoxal phosphate + 0.00793966 S-Adenosyl-L-methionine + 0.261005 L-Glutamate + 0.00793966 Heme + 0.00793966 Mn2+ + 0.409331 Glycine + 0.00793966 Zn2+ + 0.267561 L-Alanine + 0.0424026 GTP + 0.323695 L-Lysine + 0.148326 L-Aspartate + 0.00793966 GSH + 0.00793966 Sulfate + 0.193398 L-Arginine + 0.0261242 CTP + 0.261005 L-Glutamine + 0.216753 L-Serine + 0.00793966 TPP + 0.00793966 Cu2+ + 0.113498 L-Methionine + 0.0282247 UTP + 0.00793966 Ca2+ + 0.0544956 L-Tryptophan + 0.176189 L-Phenylalanine + 41.257 H+ + 0.11104 L-Tyrosine + 0.056954 L-Cysteine + 0.00793966 Tetrahydrofolate + 0.00793966 Cl- + 0.34746 L-Leucine + 0.0142971 dATP + 0.00793966 Putrescine + 0.0819482 L-Histidine + 0.161028 L-Proline + 0.148326 L-Asparagine + 0.00793966 Co2+ + 0.307716 L-Valine + 0.186842 L-Threonine + 0.00793966 Calomide + 0.00793966 10-Formyltetrahydrofolate + 0.00793966 K+ + 0.00793966 Riboflavin + 0.0125772 dGTP + 0.00793966 Mg + 0.00793966 Spermidine + 0.270429 L-Isoleucine + 0.00793966 5-Methyltetrahydrofolate + 0.0125772 dCTP + 0.0142971 TTP + 0.00793966 Siroheme + 0.00180606 Bactoprenyl diphosphate + 0.00793966 Fe2+ + 0.00793966 fe3 + 0.00180606 tcam + 0.00793966 ACP + 0.00793966 2-Demethylmenaquinone 8 + 0.00793966 Menaquinone 8 + 0.00858713 phosphatidylethanolamine dioctadecanoyl + 0.00858713 Phosphatidylglycerol dioctadecanoyl + 0.00793966 Ubiquinone-8 + 0.00180606 Peptidoglycan polymer (n subunits) + 0.00180606 glycerol teichoic acid (n=45), linked, unsubstituted + 0.00180606 glycerol teichoic acid (n=45), linked, D-ala substituted + 0.00180606 glycerol teichoic acid (n=45), linked, glucose substituted + 0.00858713 Diisoheptadecanoylphosphatidylethanolamine + 0.00858713 Dianteisoheptadecanoylphosphatidylethanolamine + 0.00858713 Diisoheptadecanoylphosphatidylglycerol + 0.00858713 Dianteisoheptadecanoylphosphatidylglycerol + 0.00180606 Stearoyllipoteichoic acid (n=24), linked, unsubstituted + 0.00180606 Isoheptadecanoyllipoteichoic acid (n=24), linked, unsubstituted + 0.00180606 Anteisoheptadecanoyllipoteichoic acid (n=24), linked, unsubstituted + 0.00180606 Stearoyllipoteichoic acid (n=24), linked, glucose substituted + 0.00180606 Isoheptadecanoyllipoteichoic acid (n=24), linked, glucose substituted + 0.00180606 Anteisoheptadecanoyllipoteichoic acid (n=24), linked, glucose substituted + 0.00180606 Stearoyllipoteichoic acid (n=24), linked, N-acetyl-D-glucosamine + 0.00180606 Isoheptadecanoyllipoteichoic acid (n=24), linked, N-acetyl-D-glucosamine + 0.00180606 Anteisoheptadecanoyllipoteichoic acid (n=24), linked, N-acetyl-D-glucosamine + 0.00180606 Stearoyllipoteichoic acid (n=24), linked, D-alanine substituted + 0.00180606 Isoheptadecanoyllipoteichoic acid (n=24), linked, D-alanine substituted + 0.00180606 Anteisoheptadecanoyllipoteichoic acid (n=24), linked, D-alanine substituted + 0.00858713 Stearoylcardiolipin (B. subtilis) + 0.00858713 Isoheptadecanoylcardiolipin (B. subtilis) + 0.00858713 Anteisoheptadecanoylcardiolipin (B. subtilis) + Protein biosynthesis + DNA replication + RNA transcription => 45.354 H2O + 41.257 ADP + 41.2491 Phosphate + 0.184895 PPi + 0.00793966 Dimethylbenzimidazole + 0.00793966 Cobinamide + Biomass + 0.00793966 apo-ACP + 0.00722423 Peptidoglycan polymer (n-1 subunits)